Folate biosynthesis in Firmicutes bacterium CAG:94
Subsystem of 1262989.0 (lanl/friendlyNets), a genome-scale metabolic model of Firmicutes bacterium CAG:94. It holds 10 reactions and 5 genes.
The model file names no subsystems; reactions are grouped by the subsystem or pathway that their identifiers have in BiGG, VMH, KEGG or MetaCyc, so a group may be only a fragment of its pathway.

1. ATP:2-amino-4-hydroxy-6-hydroxymethyl-7,8-dihydropteridine 6'-pyrophosphotransferase (rxn02503_c0), EC 2.7.6.3
   6-hydroxymethyl dihydropterin + ATP => AMP + H+ + 2-Amino-4-hydroxy-6-hydroxymethyl-7-8-dihydropteridinediphosphate  (cytosol)
   Genes: CDD30679.1

2. 2-amino-4-hydroxy-6-hydroxymethyl-7,8-dihydropteridine-diphosphate:4-aminobenzoate 2-amino-4-hydroxydihydropteridine-6-methenyltransferase (rxn02201_c0), EC 2.5.1.15
   ABEE + 2-Amino-4-hydroxy-6-hydroxymethyl-7-8-dihydropteridinediphosphate => PPi + H+ + Dihydropteroate  (cytosol)
   Genes: CDD30679.1

3. 2-amino-4-hydroxy-6-hydroxymethyl-7,8-dihydropteridine:4-aminobenzoate 2-amino-4-hydroxydihydropteridine-6-methenyltransferase (rxn02200_c0), EC 2.5.1.15
   ABEE + 6-hydroxymethyl dihydropterin <=> H2O + Dihydropteroate  (cytosol)
   Genes: CDD30679.1

4. 7,8-dihydropteroate:L-glutamate ligase (ADP-forming) (rxn01603_c0), EC 6.3.2.12, 6.3.2.17
   ATP + L-Glutamate + Dihydropteroate => Dihydrofolate + ADP + Phosphate + H+  (cytosol)
   Genes: CDD30481.1 and CDD30481.1

5. GTP 8,9-hydrolase (rxn00302_c0), EC 3.5.4.16
   H2O + GTP => Formamidopyrimidine nucleoside triphosphate  (cytosol)
   Genes: CDD30447.1

6. formamidopyrimidine nucleoside triphosphate amidohydrolase (rxn03419_c0), EC 3.5.4.16
   Formamidopyrimidine nucleoside triphosphate + H2O <=> Formate + 2,5-Diaminopyrimidine nucleoside triphosphate + H+  (cytosol)
   Genes: CDD30447.1

7. 2,5-Diaminopyrimidine nucleoside triphosphate mutase (rxn03421_c0), EC 3.5.4.16
   2,5-Diaminopyrimidine nucleoside triphosphate <=> 2,5-Diamino-6-(5'-triphosphoryl-3',4'-trihydroxy-2'-oxopentyl)- amino-4-oxopyrimidine  (cytosol)
   Genes: CDD30447.1

8. 2-Amino-4-hydroxy-6-(erythro-1,2,3-trihydroxypropyl) dihydropteridine triphosphate hydrolase (rxn03174_c0), EC 3.5.4.16
   2,5-Diamino-6-(5'-triphosphoryl-3',4'-trihydroxy-2'-oxopentyl)- amino-4-oxopyrimidine => 7,8-Dihydroneopterin 3'-triphosphate + H2O  (cytosol)
   Genes: CDD30447.1 or CDD30225.1

9. 2-Amino-4-hydroxy-6-(erythro-1,2,3-trihydroxypropyl) dihydropteridine triphosphate phosphohydrolase (alkaline optimum) (rxn03167_c0), EC 3.1.3.1
   3 H2O + 7,8-Dihydroneopterin 3'-triphosphate => Dihydroneopterin + 3 Phosphate + 3 H+  (cytosol)
   Genes: CDD27279.1

10. Tetrahydrofolate:L-glutamate gamma-ligase (ADP-forming) (rxn00689_c0), EC 6.3.2.17
   ATP + L-Glutamate + Tetrahydrofolate => THF-L-glutamate + ADP + Phosphate + H+  (cytosol)
   Genes: CDD30481.1